One subsystem of E_limosum (behzadk/ParaGEM), a genome-scale metabolic model of an organism or community that the file does not name: 6 reactions and 11 genes.
The model file names no subsystems; reactions are grouped by the subsystem or pathway that their identifiers have in BiGG, VMH, KEGG or MetaCyc, so a group may be only a fragment of its pathway.

1. Quinon:iron(III) oxidoreductase
   2 Fe3+ [extracellular space] + Ubiquinol [cytosol] → 2 Fe2+ [extracellular space] + 2 H+ [extracellular space] + Ubiquinone [cytosol]

2. NADH dehydrogenase
   3 H+ [cytosol] + NADH [cytosol] + Ubiquinone [cytosol] → NAD+ [cytosol] + 2 H+ [extracellular space] + Ubiquinol [cytosol]
   Genes: DSM20543_00645 or DSM20543_00648 or DSM20543_00649

3. Rubredoxin oxidoreductase
   NADH + 2 Rubredoxin oxidized → H+ + NAD+ + 2 Rubredoxin reduced  (cytosol)
   Genes: (DSM20543_00907 and DSM20543_03823) or (DSM20543_02621 and DSM20543_03823)

4. Ferredoxin NADH linked hydrogenase
   3 H+ + NADH + Ferredoxin (reduced form 4:2) → 2 H2 + NAD+ + Ferredoxin (oxidized form 4:2)  (cytosol)
   Genes: (DSM20543_00645 and DSM20543_00648 and DSM20543_00649) or (DSM20543_01819 and DSM20543_02265 and DSM20543_03659)

5. Ferredoxin NADPH linked hydrogenase
   2 H2 + NADP+ + Ferredoxin (oxidized form 4:2) ⇌ 3 H+ + NADPH + Ferredoxin (reduced form 4:2)  (cytosol)
   Genes: DSM20543_00645 and DSM20543_00648 and DSM20543_00649

6. NAD:FAD oxidoreductase
   FADH2 + 2 NAD+ + Ferredoxin (reduced form 4:2) ⇌ FAD + 2 NADH + Ferredoxin (oxidized form 4:2)  (cytosol)
   Genes: DSM20543_01218 and DSM20543_03801

Subsystem: Energy Metabolism